Fatty acid biosynthesis in Pseudomonas putida (strain KT2440)
Subsystem of Path2Models BMID000000141875, a genome-scale metabolic model of Pseudomonas putida (strain KT2440). It holds 29 reactions and 28 genes.
The model assigns no subsystems; reactions are grouped by the KEGG pathway of their KEGG reaction, so a group may be only a fragment of its pathway. Arrows are two-way because the pipeline did not curate directions.

1. R07764 (MNXR148_i), EC 4.2.1.134
   H2O + (2E)-Octadecenoyl-[acp] <=> 3-Hydroxyoctadecanoyl-[acp]  (intracellular)
   Genes: PP_1602

2. R07763 (MNXR192_i), EC 1.1.1.100
   H(+) + 3-Oxostearoyl-[acp] + NADPH <=> 3-Hydroxyoctadecanoyl-[acp] + NADP(+)  (intracellular)
   Genes: PP_0581 or PP_1852 or PP_1914 or PP_2540 or PP_2783

3. (3R)-3-Hydroxypalmitoyl-[acyl-carrier-protein]:NADP+ oxidoreductase (MNXR190_i), EC 1.1.1.100, 2.3.1.85, 2.3.1.86
   H(+) + 3-oxopalmitoyl-[acyl-carrier protein] + NADPH <=> (3R)-3-Hydroxypalmitoyl-[acyl-carrier protein] + NADP(+)  (intracellular)
   Genes: PP_0581 or PP_1852 or PP_1914 or PP_2540 or PP_2783

4. (3R)-3-Hydroxypalmitoyl-[acyl-carrier-protein] hydro-lyase (MNXR146_i), EC 2.3.1.85, 2.3.1.86, 4.2.1.59, 4.2.1.61
   H2O + trans-Hexadec-2-enoyl-[acp] <=> (3R)-3-Hydroxypalmitoyl-[acyl-carrier protein]  (intracellular)
   Genes: PP_1602 or PP_4174

5. (3R)-3-Hydroxytetradecanoyl-[acyl-carrier-protein]:NADP+ oxidoreductase (MNXR188_i), EC 1.1.1.100, 2.3.1.85, 2.3.1.86
   H(+) + 3-Oxotetradecanoyl-[acp] + NADPH <=> (3R)-3-Hydroxytetradecanoyl-[acyl-carrier protein] + NADP(+)  (intracellular)
   Genes: PP_0581 or PP_1852 or PP_1914 or PP_2540 or PP_2783

6. (3R)-3-Hydroxypalmitoyl-[acyl-carrier-protein] hydro-lyase (MNXR144_i), EC 2.3.1.85, 2.3.1.86, 4.2.1.59, 4.2.1.61
   H2O + trans-Tetradec-2-enoyl-[acp] <=> (3R)-3-Hydroxytetradecanoyl-[acyl-carrier protein]  (intracellular)
   Genes: PP_1602 or PP_4174

7. (3R)-3-Hydroxydodecanoyl-[acyl-carrier-protein]:NADP+ oxidoreductase (MNXR186_i), EC 1.1.1.100, 2.3.1.85, 2.3.1.86
   H(+) + 3-Oxododecanoyl-[acp] + NADPH <=> (R)-3-Hydroxydodecanoyl-[acp] + NADP(+)  (intracellular)
   Genes: PP_0581 or PP_1852 or PP_1914 or PP_2540 or PP_2783

8. (3R)-3-Hydroxybutanoyl-[acyl-carrier-protein] hydro-lyase (MNXR142_i), EC 2.3.1.85, 2.3.1.86, 4.2.1.58, 4.2.1.59, 4.2.1.60, 4.2.1.61
   H2O + trans-Dodec-2-enoyl-[acp] <=> (R)-3-Hydroxydodecanoyl-[acp]  (intracellular)
   Genes: PP_1602 or PP_4174

9. (3R)-3-Hydroxydecanoyl-[acyl-carrier-protein]:NADP+ oxidoreductase (MNXR185_i), EC 1.1.1.100, 2.3.1.85, 2.3.1.86
   H(+) + 3-Oxodecanoyl-[acp] + NADPH <=> (3R)-3-Hydroxydecanoyl-[acyl-carrier protein] + NADP(+)  (intracellular)
   Genes: PP_0581 or PP_1852 or PP_1914 or PP_2540 or PP_2783

10. (3R)-3-Hydroxybutanoyl-[acyl-carrier-protein] hydro-lyase (MNXR141_i), EC 2.3.1.85, 2.3.1.86, 4.2.1.58, 4.2.1.59, 4.2.1.60, 4.2.1.61
   H2O + trans-Dec-2-enoyl-[acp] <=> (3R)-3-Hydroxydecanoyl-[acyl-carrier protein]  (intracellular)
   Genes: PP_1602 or PP_4174

11. (3R)-3-Hydroxyoctanoyl-[acyl-carrier-protein]:NADP+ oxidoreductase (MNXR196_i), EC 1.1.1.100, 2.3.1.85, 2.3.1.86
   H(+) + 3-Oxooctanoyl-[acp] + NADPH <=> (3R)-3-Hydroxyoctanoyl-[acyl-carrier protein] + NADP(+)  (intracellular)
   Genes: PP_0581 or PP_1852 or PP_1914 or PP_2540 or PP_2783

12. (3R)-3-Hydroxybutanoyl-[acyl-carrier-protein] hydro-lyase (MNXR152_i), EC 2.3.1.85, 2.3.1.86, 4.2.1.58, 4.2.1.59, 4.2.1.61
   H2O + trans-Oct-2-enoyl-[acp] <=> (3R)-3-Hydroxyoctanoyl-[acyl-carrier protein]  (intracellular)
   Genes: PP_1602 or PP_4174

13. (3R)-3-Hydroxyhexanoyl-[acyl-carrier-protein]:NADP+ oxidoreductase (MNXR195_i), EC 1.1.1.100, 2.3.1.85, 2.3.1.86
   H(+) + 3-Oxohexanoyl-[acp] + NADPH <=> (R)-3-Hydroxyhexanoyl-[acp] + NADP(+)  (intracellular)
   Genes: PP_0581 or PP_1852 or PP_1914 or PP_2540 or PP_2783

14. (3R)-3-Hydroxybutanoyl-[acyl-carrier-protein] hydro-lyase (MNXR151_i), EC 2.3.1.85, 2.3.1.86, 4.2.1.58, 4.2.1.59
   H2O + trans-Hex-2-enoyl-[acp] <=> (R)-3-Hydroxyhexanoyl-[acp]  (intracellular)
   Genes: PP_1602 or PP_4174

15. (3R)-3-Hydroxybutanoyl-[acyl-carrier protein]:NADP+ oxidoreductase (MNXR15709_i), EC 1.1.1.100, 2.3.1.85, 2.3.1.86
   H(+) + acetoacetyl-[acyl-carrier protein] + NADPH <=> NADP(+) + (3R)-3-Hydroxybutanoyl-[acyl-carrier protein]  (intracellular)
   Genes: PP_0581 or PP_1852 or PP_1914 or PP_2540 or PP_2783

16. (3R)-3-Hydroxybutanoyl-[acyl-carrier-protein] hydro-lyase (MNXR7646_i), EC 4.2.1.58, 4.2.1.59
   H2O + But-2-enoyl-[acyl-carrier protein] <=> (3R)-3-Hydroxybutanoyl-[acyl-carrier protein]  (intracellular)
   Genes: PP_1602 or PP_4174

17. acetyl-CoA:[acyl-carrier-protein] S-acetyltransferase (MNXR35617_i), EC 2.3.1.179, 2.3.1.180, 2.3.1.38, 2.3.1.41, 2.3.1.85, 2.3.1.86
   CoA + acetyl-[acyl-carrier protein] <=> acetyl-CoA(4-) + holo-[acyl-carrier protein]  (intracellular)
   Genes: PP_4379 or MetaCyc_GIXO_794_MONOMER or MetaCyc_GIXO_2871_MONOMER or MetaCyc_GIXO_3534_MONOMER or MetaCyc_GIXO_3629_MONOMER or MetaCyc_GIXO_4142_MONOMER

18. R07762 (MNXR36453_i), EC 2.3.1.179, 2.3.1.199, 2.3.1.41
   CO(2) + 3-Oxostearoyl-[acp] + holo-[acyl-carrier protein] <=> carboxyacetyl-[acyl-carrier protein] + palmitoyl-[acyl-carrier protein]  (intracellular)
   Genes: PP_1916 or PP_3303 or PP_4175

19. Acyl-[acyl-carrier-protein]:malonyl-[acyl-carrier-protein] C-acyltransferase (decarboxylating) (MNXR36022_i), EC 2.3.1.179, 2.3.1.180, 2.3.1.41, 2.3.1.85, 2.3.1.86
   acetyl-[acyl-carrier protein] + carboxyacetyl-[acyl-carrier protein] <=> acetoacetyl-[acyl-carrier protein] + CO(2) + holo-[acyl-carrier protein]  (intracellular)
   Genes: PP_4379 or PP_4175 or PP_1916 or PP_3303

20. Tetradecanoyl-[acyl-carrier protein]:malonyl-[acyl-carrier-protein] C-acyltransferase (decarboxylating) (MNXR36129_i), EC 2.3.1.179, 2.3.1.180, 2.3.1.41, 2.3.1.85, 2.3.1.86
   CO(2) + 3-oxopalmitoyl-[acyl-carrier protein] + holo-[acyl-carrier protein] <=> carboxyacetyl-[acyl-carrier protein] + myristoyl-[acyl-carrier protein]  (intracellular)
   Genes: PP_1916 or PP_3303 or PP_4175

21. dodecanoyl-[acyl-carrier-protein]:malonyl-[acyl-carrier-protein] C-acyltransferase (decarboxylating) (MNXR54913_i), EC 2.3.1.179, 2.3.1.180, 2.3.1.41, 2.3.1.85, 2.3.1.86
   CO(2) + 3-Oxotetradecanoyl-[acp] + holo-[acyl-carrier protein] <=> carboxyacetyl-[acyl-carrier protein] + a dodecanoyl-[acp]  (intracellular)
   Genes: PP_1916 or PP_3303 or PP_4175

22. Dodecanoyl-[acyl-carrier-protein] hydrolase (MNXR36855_i), EC 3.1.2.14, 3.1.2.21
   H2O + a dodecanoyl-[acp] <=> H(+) + laurate + holo-[acyl-carrier protein]  (intracellular)

23. Decanoyl-[acyl-carrier protein]:malonyl-[acyl-carrier-protein] C-acyltransferase (decarboxylating) (MNXR36128_i), EC 2.3.1.179, 2.3.1.180, 2.3.1.41, 2.3.1.85, 2.3.1.86
   CO(2) + 3-Oxododecanoyl-[acp] + holo-[acyl-carrier protein] <=> decanoyl-[acyl-carrier protein] + carboxyacetyl-[acyl-carrier protein]  (intracellular)
   Genes: PP_1916 or PP_3303 or PP_4175

24. Octanoyl-[acyl-carrier protein]:malonyl-[acyl-carrier-protein] C-acyltransferase (decarboxylating) (MNXR36127_i), EC 2.3.1.179, 2.3.1.180, 2.3.1.41, 2.3.1.85, 2.3.1.86
   CO(2) + 3-Oxodecanoyl-[acp] + holo-[acyl-carrier protein] <=> carboxyacetyl-[acyl-carrier protein] + octanoyl-[acyl-carrier protein]  (intracellular)
   Genes: PP_1916 or PP_3303 or PP_4175

25. hexanoyl-[acyl-carrier protein]:malonyl-[acyl-carrier-protein] C-acyltransferase (decarboxylating) (MNXR36126_i), EC 2.3.1.179, 2.3.1.180, 2.3.1.41, 2.3.1.85, 2.3.1.86
   CO(2) + 3-Oxooctanoyl-[acp] + holo-[acyl-carrier protein] <=> carboxyacetyl-[acyl-carrier protein] + Hexanoyl-[acp]  (intracellular)
   Genes: PP_1916 or PP_3303 or PP_4175

26. butyryl-[acyl-carrier protein]:malonyl-[acyl-carrier-protein] C-acyltransferase (decarboxylating) (MNXR36125_i), EC 2.3.1.179, 2.3.1.180, 2.3.1.41, 2.3.1.85, 2.3.1.86
   CO(2) + 3-Oxohexanoyl-[acp] + holo-[acyl-carrier protein] <=> carboxyacetyl-[acyl-carrier protein] + Butyryl-[acp]  (intracellular)
   Genes: PP_1916 or PP_3303 or PP_4175

27. Malonyl-CoA:[acyl-carrier-protein] S-malonyltransferase (MNXR35619_i), EC 2.3.1.0, 2.3.1.39, 2.3.1.85, 2.3.1.86
   CoA + carboxyacetyl-[acyl-carrier protein] <=> malonyl-CoA(5-) + holo-[acyl-carrier protein]  (intracellular)
   Genes: PP_1913

28. Acetyl-CoA:carbon-dioxide ligase (ADP-forming) (MNXR358_i), EC 6.4.1.2
   H(+) + malonyl-CoA(5-) + ADP + phosphate <=> acetyl-CoA(4-) + ATP + bicarbonate  (intracellular)
   Genes: PP_0558 or PP_0559 or PP_1607 or PP_1996

29. Palmitate:CoA ligase (AMP-forming) (MNXR2003_i), EC 6.2.1.12, 6.2.1.3
   diphosphate(3-) + AMP + palmitoyl-CoA <=> palmitate + CoA + ATP  (intracellular)
   Genes: PP_4549 or PP_4550 or MetaCyc_GIXO_2100_MONOMER or MetaCyc_GIXO_2785_MONOMER or MetaCyc_GIXO_3800_MONOMER or MetaCyc_GIXO_4636_MONOMER or MetaCyc_GIXO_4637_MONOMER

Genes: PP_1602, PP_1916, PP_3303, PP_4175, PP_0581, PP_1852, PP_1914, PP_2540, PP_2783, PP_4379, MetaCyc_GIXO_794_MONOMER, MetaCyc_GIXO_2871_MONOMER, MetaCyc_GIXO_3534_MONOMER, MetaCyc_GIXO_3629_MONOMER, MetaCyc_GIXO_4142_MONOMER, PP_4174, PP_1913, PP_4549, PP_4550, MetaCyc_GIXO_2100_MONOMER, MetaCyc_GIXO_2785_MONOMER, MetaCyc_GIXO_3800_MONOMER, MetaCyc_GIXO_4636_MONOMER, MetaCyc_GIXO_4637_MONOMER, PP_0558, PP_0559, PP_1607, PP_1996